AGORA2 Klebsiella pneumoniae UHKPC45: Transport, periplasmatic (part 3 of 3)
Organism: Klebsiella pneumoniae UHKPC45
488 reactions.
Reactions are grouped by the subsystem they have in other AGORA2 strains.

reaction | equation | compartment | EC | gene rule | PMID
MEOHtex: methanol diffusion extracellular to periplasm | methanol [extracellular] <-> methanol [periplasm] | several | - | - | -
MEOHt2pp: Methanol Diffusion, periplasmatic | methanol [periplasm] <-> methanol [cytoplasm] | several | - | - | -
METALAtex: L-methionyl-L-alanine diffusion extracellular to periplasm | L-methionyl-L-alanine [extracellular] <-> L-methionyl-L-alanine [periplasm] | several | - | - | -
METALAabcpp: L-methionyl-L-alanine transport via ABC system, periplasmatic | ATP [cytoplasm] + H2O [cytoplasm] + L-methionyl-L-alanine [periplasm] -> ADP [cytoplasm] + H+ [cytoplasm] + L-methionyl-L-alanine [cytoplasm] + phosphate [cytoplasm] | several | - | - | -
METSOX_R_Ltex: L-methionine-R-sulfoxide diffusion extracellular to periplasm | L-methionine-R-sulfoxide [extracellular] <-> L-methionine-R-sulfoxide [periplasm] | several | - | - | -
METSOX2abcpp: L-methionine R-oxide transport via ABC system, periplasmatic | ATP [cytoplasm] + H2O [cytoplasm] + L-methionine-R-sulfoxide [periplasm] -> ADP [cytoplasm] + H+ [cytoplasm] + L-methionine-R-sulfoxide [cytoplasm] + phosphate [cytoplasm] | several | - | - | -
METSOX_S_Ltex: L-Methionine Sulfoxide diffusion extracellular to periplasm | L-Methionine Sulfoxide [extracellular] <-> L-Methionine Sulfoxide [periplasm] | several | - | - | -
METSOX1abcpp: L-methionine S-oxide transport via ABC system, periplasmatic | ATP [cytoplasm] + H2O [cytoplasm] + L-Methionine Sulfoxide [periplasm] -> ADP [cytoplasm] + H+ [cytoplasm] + L-Methionine Sulfoxide [cytoplasm] + phosphate [cytoplasm] | several | - | - | -
MET_Dtex: D-Methionine diffusion extracellular to periplasm | D-Methionine [extracellular] <-> D-Methionine [periplasm] | several | - | - | -
METDabcpp: D-methionine transport via ABC system, periplasmatic | ATP [cytoplasm] + H2O [cytoplasm] + D-Methionine [periplasm] -> ADP [cytoplasm] + H+ [cytoplasm] + D-Methionine [cytoplasm] + phosphate [cytoplasm] | several | - | - | -
MET_Ltex: L-methionine diffusion extracellular to periplasm | L-methionine [extracellular] <-> L-methionine [periplasm] | several | - | - | -
METabcpp: L-methionine transport via ABC system, periplasmatic | ATP [cytoplasm] + H2O [cytoplasm] + L-methionine [periplasm] -> ADP [cytoplasm] + H+ [cytoplasm] + L-methionine [cytoplasm] + phosphate [cytoplasm] | several | - | - | -
MG2tex: magnesium diffusion extracellular to periplasm | magnesium [extracellular] <-> magnesium [periplasm] | several | - | - | -
MG2abcpp: magnesium transport via ABC system, periplasmatic | ATP [cytoplasm] + H2O [cytoplasm] + magnesium [periplasm] -> ADP [cytoplasm] + H+ [cytoplasm] + magnesium [cytoplasm] + phosphate [cytoplasm] | several | - | - | -
MGt5pp: magnesium transport in/out via permease (no H+), periplasmatic | magnesium [cytoplasm] <-> magnesium [periplasm] | several | - | - | -
MK8tpp: Menaquinone Secretion/ Uptake (Menaquinone 8), periplasmatic | Menaquinone 8 [cytoplasm] <-> Menaquinone 8 [periplasm] | several | - | - | -
MQN8tex: Menaquinone 8 diffusion extracellular to periplasm | Menaquinone 8 [extracellular] <-> Menaquinone 8 [periplasm] | several | - | - | -
MMAt2epp: Facilitated Diffusion via Aquaporin into Extracellular Space, periplasmatic | methylammonium [cytoplasm] <-> methylammonium [periplasm] | several | - | - | -
MMAtex: methylammonium diffusion extracellular to periplasm | methylammonium [extracellular] <-> methylammonium [periplasm] | several | - | - | -
MN2tex: Mn2+ diffusion extracellular to periplasm | Mn2+ [extracellular] <-> Mn2+ [periplasm] | several | - | - | -
MNabcpp: manganese transport via ABC system, periplasmatic | ATP [cytoplasm] + H2O [cytoplasm] + Mn2+ [periplasm] -> ADP [cytoplasm] + H+ [cytoplasm] + Mn2+ [cytoplasm] + phosphate [cytoplasm] | several | - | - | -
MNLtex: D-Mannitol diffusion extracellular to periplasm | D-Mannitol [extracellular] <-> D-Mannitol [periplasm] | several | - | - | -
MNLptspp: mannitol transport via PEP:Pyr PTS, periplasmatic | D-Mannitol [periplasm] + Phosphoenolpyruvate [cytoplasm] -> D-Mannitol 1-phosphate [cytoplasm] + Pyruvate [cytoplasm] | several | - | - | -
MOPStex: 3-(n-Morpholino)Propanesulfonic Acid diffusion extracellular to periplasm | 3-(n-Morpholino)Propanesulfonic Acid [extracellular] <-> 3-(n-Morpholino)Propanesulfonic Acid [periplasm] | several | - | - | -
MOPSabcpp: MOPS transport via ABC system, periplasmatic | ATP [cytoplasm] + H2O [cytoplasm] + 3-(n-Morpholino)Propanesulfonic Acid [periplasm] -> ADP [cytoplasm] + H+ [cytoplasm] + 3-(n-Morpholino)Propanesulfonic Acid [cytoplasm] + phosphate [cytoplasm] | several | - | - | -
MSO3tex: methanesulfonate diffusion extracellular to periplasm | methanesulfonate [extracellular] <-> methanesulfonate [periplasm] | several | - | - | -
MSO3abcpp: methanesulfonate transport via ABC system (periplasm), periplasmatic | ATP [cytoplasm] + H2O [cytoplasm] + methanesulfonate [periplasm] -> ADP [cytoplasm] + H+ [cytoplasm] + methanesulfonate [cytoplasm] + phosphate [cytoplasm] | several | - | - | -
NA1tex: Sodium diffusion extracellular to periplasm | Sodium [extracellular] <-> Sodium [periplasm] | several | - | - | -
NACt2rpp: Nicotinic acid transport by proton symport reversible, periplasmatic | H+ [cytoplasm] + Nicotinate [cytoplasm] <-> H+ [periplasm] + Nicotinate [periplasm] | several | - | - | -
NACtex: Nicotinate diffusion extracellular to periplasm | Nicotinate [extracellular] <-> Nicotinate [periplasm] | several | - | - | -
NAt3pp: sodium transport out via proton antiport, periplasmatic | H+ [periplasm] + Sodium [cytoplasm] -> H+ [cytoplasm] + Sodium [periplasm] | several | - | - | -
NCAMt2rpp: Nicotinamide transport by proton symport reversible, periplasmatic | H+ [cytoplasm] + Nicotinamide [cytoplasm] <-> H+ [periplasm] + Nicotinamide [periplasm] | several | - | - | -
NCAMtex: Nicotinamide diffusion extracellular to periplasm | Nicotinamide [extracellular] <-> Nicotinamide [periplasm] | several | - | - | -
NCHLPHNCLtex: Nitrosochloramphenicol diffusion extracellular to periplasm | Nitrosochloramphenicol [extracellular] <-> Nitrosochloramphenicol [periplasm] | several | - | - | -
NH4tbpp: Transport of Ammonium ion, periplasmatic | Ammonium [periplasm] <-> Ammonium [cytoplasm] | several | - | - | -
NH4tex: Ammonium diffusion extracellular to periplasm | Ammonium [extracellular] <-> Ammonium [periplasm] | several | - | - | -
NI2tex: nickel diffusion extracellular to periplasm | nickel [extracellular] <-> nickel [periplasm] | several | - | - | -
NIabcpp: nickel transport via ABC system, periplasmatic | ATP [cytoplasm] + H2O [cytoplasm] + nickel [periplasm] -> ADP [cytoplasm] + H+ [cytoplasm] + nickel [cytoplasm] + phosphate [cytoplasm] | several | - | - | -
NMNtex: NMN diffusion extracellular to periplasm | NMN [extracellular] <-> NMN [periplasm] | several | - | - | -
NMNPpp: NMN permease, periplasmatic | NMN [periplasm] -> NMN [cytoplasm] | several | - | - | -
NO2tex: Nitrite diffusion extracellular to periplasm | Nitrite [extracellular] <-> Nitrite [periplasm] | several | - | - | -
NO2t2rpp: nitrite transport in via proton symport, reversible, periplasmatic | H+ [periplasm] + Nitrite [periplasm] <-> H+ [cytoplasm] + Nitrite [cytoplasm] | several | - | - | -
NO3t7pp: nitrate transport in via nitrite antiport, periplasmatic | Nitrite [cytoplasm] + Nitrate [periplasm] -> Nitrite [periplasm] + Nitrate [cytoplasm] | several | - | - | -
NO3tex: Nitrate diffusion extracellular to periplasm | Nitrate [extracellular] <-> Nitrate [periplasm] | several | - | - | -
NO3abcpp: nitrate transport via ABC system, periplasmatic | ATP [cytoplasm] + H2O [cytoplasm] + Nitrate [periplasm] -> ADP [cytoplasm] + H+ [cytoplasm] + Nitrate [cytoplasm] + phosphate [cytoplasm] | several | 3.6.3.26 | - | -
NO3t2pp: nitrate transport in via proton symport, periplasmatic | H+ [periplasm] + Nitrate [periplasm] -> H+ [cytoplasm] + Nitrate [cytoplasm] | several | - | - | -
NZPtex: Nitrazepam, Benzalin, Neozepam diffusion extracellular to periplasm | Nitrazepam, Benzalin, Neozepam [extracellular] <-> Nitrazepam, Benzalin, Neozepam [periplasm] | several | - | - | -
O2t5ipp: O2 transport in via diffusion, periplasmatic | O2 [periplasm] -> O2 [cytoplasm] | several | - | - | -
O2tex: O2 diffusion extracellular to periplasm | O2 [extracellular] <-> O2 [periplasm] | several | - | - | -
OCDCAtex: octadecanoate (n-C18:0) diffusion extracellular to periplasm | octadecanoate (n-C18:0) [extracellular] <-> octadecanoate (n-C18:0) [periplasm] | several | - | - | -
OCDCAt2pp: Octadecanoate transport via proton symport, periplasmatic | H+ [periplasm] + octadecanoate (n-C18:0) [periplasm] -> H+ [cytoplasm] + octadecanoate (n-C18:0) [cytoplasm] | several | - | - | -
OXAtepp: Oxalate secretion by diffusion, periplasmatic | oxalate(2-) [cytoplasm] -> oxalate(2-) [periplasm] | several | - | - | -
OXAtex: oxalate(2-) diffusion extracellular to periplasm | oxalate(2-) [extracellular] <-> oxalate(2-) [periplasm] | several | - | - | -
PBtex: Lead diffusion extracellular to periplasm | Lead [extracellular] <-> Lead [periplasm] | several | - | - | -
PBtpp: Lead (Pb+2) ABC transporter, periplasmatic | ATP [cytoplasm] + H2O [cytoplasm] + Lead [cytoplasm] -> ADP [cytoplasm] + H+ [cytoplasm] + Lead [periplasm] + phosphate [cytoplasm] | several | - | - | -
PCRESOLtex: p-Cresol diffusion extracellular to periplasm | p-Cresol [extracellular] <-> p-Cresol [periplasm] | several | - | - | -
PCRESOLt2rpp: p-cresol transport via proton symport, periplasmatic | H+ [periplasm] + p-Cresol [periplasm] <-> H+ [cytoplasm] + p-Cresol [cytoplasm] | several | - | - | -
PHEMEtex: Protoheme diffusion extracellular to periplasm | Protoheme [extracellular] <-> Protoheme [periplasm] | several | - | - | -
HEMEtipp: Heme transport via ABC system, periplasmatic | ATP [cytoplasm] + H2O [cytoplasm] + Protoheme [periplasm] -> ADP [cytoplasm] + H+ [cytoplasm] + Protoheme [cytoplasm] + phosphate [cytoplasm] | several | - | - | -
PHE_Ltex: L-phenylalanine diffusion extracellular to periplasm | L-phenylalanine [extracellular] <-> L-phenylalanine [periplasm] | several | - | - | -
PHEt2pp: L-phenylalanine transport via proton symport, periplasmatic | H+ [periplasm] + L-phenylalanine [periplasm] -> H+ [cytoplasm] + L-phenylalanine [cytoplasm] | several | - | - | -
PHEtecpp: Transport of L-Phenylalanine  via Diffusion, periplasmatic | L-phenylalanine [periplasm] <-> L-phenylalanine [cytoplasm] | several | - | - | -
PIMEtex: Pimelate diffusion extracellular to periplasm | Pimelate [extracellular] <-> Pimelate [periplasm] | several | - | - | -
PIMEtrpp: pimelate transport via diffusion, reversible, periplasmatic | Pimelate [periplasm] <-> Pimelate [cytoplasm] | several | - | - | -
PIabcpp: phosphate transport via ABC system, periplasmatic | ATP [cytoplasm] + H2O [cytoplasm] + phosphate [periplasm] -> ADP [cytoplasm] + H+ [cytoplasm] + 2 phosphate [cytoplasm] | several | - | - | -
PIt6bipp: PIt6b irreversible, periplasmatic | H+ [periplasm] + phosphate [periplasm] -> H+ [cytoplasm] + phosphate [cytoplasm] | several | - | - | -
PIt7irpp: PIt7ir, periplasmatic | 3 Sodium [periplasm] + phosphate [periplasm] -> 3 Sodium [cytoplasm] + phosphate [cytoplasm] | several | - | - | -
PItex: hydrogenphosphate diffusion extracellular to periplasm | phosphate [extracellular] <-> phosphate [periplasm] | several | - | - | -
PNTO_Rtex: (R)-Pantothenate diffusion extracellular to periplasm | (R)-Pantothenate [extracellular] <-> (R)-Pantothenate [periplasm] | several | - | - | -
PNTOt4pp: Pantothenate sodium symporter, periplasmatic | Sodium [periplasm] + (R)-Pantothenate [periplasm] -> Sodium [cytoplasm] + (R)-Pantothenate [cytoplasm] | several | - | - | -
PPItepp: Diphosphate exporter, periplasmatic | Diphosphate [cytoplasm] -> Diphosphate [periplasm] | several | - | - | -
PPItex: Diphosphate diffusion extracellular to periplasm | Diphosphate [extracellular] <-> Diphosphate [periplasm] | several | - | - | -
PPPNtex: Phenylpropanoate diffusion extracellular to periplasm | Phenylpropanoate [extracellular] <-> Phenylpropanoate [periplasm] | several | - | - | -
PPPNt2rpp: 3-phenylpropionate transport via proton symport, reversible, periplasmatic | H+ [periplasm] + Phenylpropanoate [periplasm] <-> H+ [cytoplasm] + Phenylpropanoate [cytoplasm] | several | - | - | -
PRO_Ltex: L-proline diffusion extracellular to periplasm | L-proline [extracellular] <-> L-proline [periplasm] | several | - | - | -
PROPAT4tepp: Transport of Proline via Pat4, periplasmatic | L-proline [periplasm] <-> L-proline [cytoplasm] | several | - | - | -
PROabcpp: L-proline transport via ABC system, periplasmatic | ATP [cytoplasm] + H2O [cytoplasm] + L-proline [periplasm] -> ADP [cytoplasm] + H+ [cytoplasm] + phosphate [cytoplasm] + L-proline [cytoplasm] | several | - | - | -
PROt2pp: L proline transport in via proton symport, periplasmatic | H+ [periplasm] + L-proline [periplasm] -> H+ [cytoplasm] + L-proline [cytoplasm] | several | - | - | -
PROt4pp: Na+/Proline-L Symporter, periplasmatic | Sodium [periplasm] + L-proline [periplasm] -> Sodium [cytoplasm] + L-proline [cytoplasm] | several | - | - | -
PTRCtex: Putrescine diffusion extracellular to periplasm | Putrescine [extracellular] <-> Putrescine [periplasm] | several | - | - | -
PTRCabcpp: Putrescine-ABC transport, periplasmatic | ATP [cytoplasm] + H2O [cytoplasm] + Putrescine [periplasm] -> ADP [cytoplasm] + H+ [cytoplasm] + phosphate [cytoplasm] + Putrescine [cytoplasm] | several | 3.6.3.31 | - | -
R406tex: R406 diffusion extracellular to periplasm | R406 [extracellular] <-> R406 [periplasm] | several | - | - | -
R788tex: R788 (Fostamatinib) diffusion extracellular to periplasm | R788 (Fostamatinib) [extracellular] <-> R788 (Fostamatinib) [periplasm] | several | - | - | -
RAFFINtex: Raffinose diffusion extracellular to periplasm | Raffinose [extracellular] <-> Raffinose [periplasm] | several | - | - | -
RAFFabcpp: raffinose transport via ABC system (import), periplasmatic | ATP [cytoplasm] + H2O [cytoplasm] + Raffinose [periplasm] -> ADP [cytoplasm] + H+ [cytoplasm] + phosphate [cytoplasm] + Raffinose [cytoplasm] | several | - | - | -
RIBFLVtex: Riboflavin diffusion extracellular to periplasm | Riboflavin [extracellular] <-> Riboflavin [periplasm] | several | - | - | -
RIBFLVt2rpp: riboflavin transport in via proton symport reversible, periplasmatic | H+ [periplasm] + Riboflavin [periplasm] <-> H+ [cytoplasm] + Riboflavin [cytoplasm] | several | - | - | -
RIB_Dtex: D-ribose diffusion extracellular to periplasm | D-ribose [extracellular] <-> D-ribose [periplasm] | several | - | - | -
RIBabcpp: D-ribose transport via ABC system, periplasmatic | ATP [cytoplasm] + H2O [cytoplasm] + D-ribose [periplasm] -> ADP [cytoplasm] + H+ [cytoplasm] + phosphate [cytoplasm] + D-ribose [cytoplasm] | several | 3.6.3.17 | - | -
RIBABCtepp: D-ribose transport out via ABC system, periplasmatic | ATP [cytoplasm] + H2O [cytoplasm] + D-ribose [cytoplasm] -> ADP [cytoplasm] + H+ [cytoplasm] + phosphate [cytoplasm] + D-ribose [periplasm] | several | - | - | -
RMNtex: L-Rhamnose diffusion extracellular to periplasm | L-Rhamnose [extracellular] <-> L-Rhamnose [periplasm] | several | - | - | -
RMNt2pp: L-rhamnose transport via proton symport, periplasmatic | H+ [periplasm] + L-Rhamnose [periplasm] <-> H+ [cytoplasm] + L-Rhamnose [cytoplasm] | several | - | - | -
SALCNtex: Salicin diffusion extracellular to periplasm | Salicin [extracellular] <-> Salicin [periplasm] | several | - | - | -
SALCptspp: salicin transport via PEP:Pyr PTS, periplasmatic | Phosphoenolpyruvate [cytoplasm] + Salicin [periplasm] -> Pyruvate [cytoplasm] + Salicin 6-phosphate [cytoplasm] | several | - | - | -
SBT_Dtex: D-glucitol diffusion extracellular to periplasm | D-glucitol [extracellular] <-> D-glucitol [periplasm] | several | - | - | -
SBTptspp: D sorbitol transport via PEPPyr PTS, periplasmatic | Phosphoenolpyruvate [cytoplasm] + D-glucitol [periplasm] -> Pyruvate [cytoplasm] + D-Sorbitol 6-phosphate [cytoplasm] | several | - | - | -
SER_Dtex: D-serine diffusion extracellular to periplasm | D-serine [extracellular] <-> D-serine [periplasm] | several | - | - | -
DSERt2rpp: d_Serine transport via proton symport, periplasmatic | H+ [periplasm] + D-serine [periplasm] <-> H+ [cytoplasm] + D-serine [cytoplasm] | several | - | - | -
SER_Ltex: L-serine diffusion extracellular to periplasm | L-serine [extracellular] <-> L-serine [periplasm] | several | - | - | -
r2471pp: Major Facilitator (Mfs) Tcdb:2.A.18.8.1, periplasmatic | H+ [periplasm] + L-serine [periplasm] -> H+ [cytoplasm] + L-serine [cytoplasm] | several | - | - | -
r2526pp: Major Facilitator (Mfs) Tcdb:2.A.1.44.1, periplasmatic | L-serine [periplasm] <-> L-serine [cytoplasm] | several | - | - | -
SHEMEtex: Siroheme diffusion extracellular to periplasm | Siroheme [extracellular] <-> Siroheme [periplasm] | several | - | - | -
SHEMEabcpp: Siroheme transport via ABC system, periplasmatic | ATP [cytoplasm] + H2O [cytoplasm] + Siroheme [periplasm] -> ADP [cytoplasm] + H+ [cytoplasm] + phosphate [cytoplasm] + Siroheme [cytoplasm] | several | - | - | -
SO4tex: sulfate diffusion extracellular to periplasm | sulfate [extracellular] <-> sulfate [periplasm] | several | - | - | -
SO4t2pp: sulfate transport in via proton symport, periplasmatic | H+ [periplasm] + sulfate [periplasm] <-> H+ [cytoplasm] + sulfate [cytoplasm] | several | - | - | -
SULabcpp: sulfate transport via ABC system, periplasmatic | ATP [cytoplasm] + H2O [cytoplasm] + sulfate [periplasm] -> ADP [cytoplasm] + H+ [cytoplasm] + phosphate [cytoplasm] + sulfate [cytoplasm] | several | 3.6.3.25 | - | -
SPMDtex: Spermidine diffusion extracellular to periplasm | Spermidine [extracellular] <-> Spermidine [periplasm] | several | - | - | -
SPMDabcpp: spermidine transport via ABC system, periplasmatic | ATP [cytoplasm] + H2O [cytoplasm] + Spermidine [periplasm] -> ADP [cytoplasm] + H+ [cytoplasm] + phosphate [cytoplasm] + Spermidine [cytoplasm] | several | 3.6.3.31 | - | -
SRB_Ltex: L-Sorbose diffusion extracellular to periplasm | L-Sorbose [extracellular] <-> L-Sorbose [periplasm] | several | - | - | -
SRB_Labcpp: L-sorbose transport via ABC system, periplasmatic | ATP [cytoplasm] + H2O [cytoplasm] + L-Sorbose [periplasm] -> ADP [cytoplasm] + H+ [cytoplasm] + phosphate [cytoplasm] + L-Sorbose [cytoplasm] | several | - | - | -
STYStex: Stachyose diffusion extracellular to periplasm | Stachyose [extracellular] <-> Stachyose [periplasm] | several | - | - | -
STYSabcpp: stachyose transport via ABC system (import), periplasmatic | ATP [cytoplasm] + H2O [cytoplasm] + Stachyose [periplasm] -> ADP [cytoplasm] + H+ [cytoplasm] + phosphate [cytoplasm] + Stachyose [cytoplasm] | several | - | - | -
SUCCtex: Succinate diffusion extracellular to periplasm | Succinate [extracellular] <-> Succinate [periplasm] | several | - | - | -
SUCCt2_2pp: succinate transport via proton symport (2 H), periplasmatic | 2 H+ [periplasm] + Succinate [periplasm] -> 2 H+ [cytoplasm] + Succinate [cytoplasm] | several | - | - | -
SUCCtpp: Succinate transport via diffusion, periplasmatic | Succinate [cytoplasm] <-> Succinate [periplasm] | several | - | - | -
SUCCt2_3pp: Succintate transport via proton symport (3 H), periplasmatic | 3 H+ [periplasm] + Succinate [periplasm] -> 3 H+ [cytoplasm] + Succinate [cytoplasm] | several | - | - | -
SUCRtex: Sucrose diffusion extracellular to periplasm | Sucrose [extracellular] <-> Sucrose [periplasm] | several | - | - | -
SUCptspp: sucrose transport via PEP:Pyr PTS, periplasmatic | Phosphoenolpyruvate [cytoplasm] + Sucrose [periplasm] -> Pyruvate [cytoplasm] + Sucrose 6-phosphate [cytoplasm] | several | - | - | -
SULFACtex: sulfoacetate diffusion extracellular to periplasm | sulfoacetate [extracellular] <-> sulfoacetate [periplasm] | several | - | - | -
SULFACabcpp: sulfoacetate transport via ABC system, periplasmatic | ATP [cytoplasm] + H2O [cytoplasm] + sulfoacetate [periplasm] -> ADP [cytoplasm] + H+ [cytoplasm] + phosphate [cytoplasm] + sulfoacetate [cytoplasm] | several | - | - | -
TAURtex: Taurine diffusion extracellular to periplasm | Taurine [extracellular] <-> Taurine [periplasm] | several | - | - | -
TAURabcpp: taurine transport via ABC system, periplasmatic | ATP [cytoplasm] + H2O [cytoplasm] + Taurine [periplasm] -> ADP [cytoplasm] + H+ [cytoplasm] + phosphate [cytoplasm] + Taurine [cytoplasm] | several | 3.6.3.36 | - | -
TCHOLAtex: Taurocholate diffusion extracellular to periplasm | taurocholate [extracellular] <-> taurocholate [periplasm] | several | - | - | -
TDCHOLAtex: taurochenodeoxycholate diffusion extracellular to periplasm | taurochenodeoxycholate [extracellular] <-> taurochenodeoxycholate [periplasm] | several | - | - | -
TDECHOLAtex: Taurodeoxycholic acid diffusion extracellular to periplasm | Taurodeoxycholic acid [extracellular] <-> Taurodeoxycholic acid [periplasm] | several | - | - | -
THMtex: Thiamin diffusion extracellular to periplasm | Thiamin [extracellular] <-> Thiamin [periplasm] | several | - | - | -
THMabcpp: thiamine transport via ABC system, periplasmatic | ATP [cytoplasm] + H2O [cytoplasm] + Thiamin [periplasm] -> ADP [cytoplasm] + H+ [cytoplasm] + phosphate [cytoplasm] + Thiamin [cytoplasm] | several | - | - | -
THMt3pp: Thiamine Transport in via Proton Antiport, periplasmatic | H+ [cytoplasm] + Thiamin [periplasm] <-> H+ [periplasm] + Thiamin [cytoplasm] | several | - | - | -
THR_Ltex: L-threonine diffusion extracellular to periplasm | L-threonine [extracellular] <-> L-threonine [periplasm] | several | - | - | -
THRt2rpp: L-threonine reversible transport via proton symport, periplasmatic | H+ [periplasm] + L-threonine [periplasm] <-> H+ [cytoplasm] + L-threonine [cytoplasm] | several | - | - | -
THYMDtex: Thymidine diffusion extracellular to periplasm | Thymidine [extracellular] <-> Thymidine [periplasm] | several | - | - | -
THMDt2rpp: Thymidine Transport in via Proton Symport Reversible, periplasmatic | H+ [periplasm] + Thymidine [periplasm] <-> H+ [cytoplasm] + Thymidine [cytoplasm] | several | - | - | -
TMAOtex: Trimethylamine N-oxide diffusion extracellular to periplasm | Trimethylamine N-oxide [extracellular] <-> Trimethylamine N-oxide [periplasm] | several | - | - | -
TMAtex: trimethylamine diffusion extracellular to periplasm | trimethylamine [extracellular] <-> trimethylamine [periplasm] | several | - | - | -
TMAt2rpp: Trimethylamine transport via proton symport, reversible, periplasmatic | H+ [periplasm] + trimethylamine [periplasm] <-> H+ [cytoplasm] + trimethylamine [cytoplasm] | several | - | - | -
TREtex: Trehalose diffusion extracellular to periplasm | Trehalose [extracellular] <-> Trehalose [periplasm] | several | - | - | -
TREptspp: trehalose transport via PEP:Pyr PTS, periplasmatic | Phosphoenolpyruvate [cytoplasm] + Trehalose [periplasm] -> Pyruvate [cytoplasm] + alpha,alpha-Trehalose 6-phosphate [cytoplasm] | several | 2.7.1.69 | - | -
TRP_Ltex: L-tryptophan diffusion extracellular to periplasm | L-tryptophan [extracellular] <-> L-tryptophan [periplasm] | several | - | - | -
TRPt2rpp: L-tryptophan reversible transport via proton symport, periplasmatic | H+ [periplasm] + L-tryptophan [periplasm] <-> H+ [cytoplasm] + L-tryptophan [cytoplasm] | several | - | - | -
TSULtex: thiosulfate(2-) diffusion extracellular to periplasm | thiosulfate(2-) [extracellular] <-> thiosulfate(2-) [periplasm] | several | - | - | -
TSULabcpp: thiosulfate transport via ABC system, periplasmatic | ATP [cytoplasm] + H2O [cytoplasm] + thiosulfate(2-) [periplasm] -> ADP [cytoplasm] + H+ [cytoplasm] + phosphate [cytoplasm] + thiosulfate(2-) [cytoplasm] | several | 3.6.3.25 | - | -
TTDCAtex: tetradecanoate (n-C14:0) diffusion extracellular to periplasm | tetradecanoate (n-C14:0) [extracellular] <-> tetradecanoate (n-C14:0) [periplasm] | several | - | - | -
TTDCAt2pp: Tetradecanoate transport via proton symport, periplasmatic | H+ [periplasm] + tetradecanoate (n-C14:0) [periplasm] -> H+ [cytoplasm] + tetradecanoate (n-C14:0) [cytoplasm] | several | - | - | -
TYMtex: tyraminium diffusion extracellular to periplasm | Tyramine [extracellular] <-> Tyramine [periplasm] | several | - | - | -
TYMt2rpp: Tyramine transport in via proton symport reversible, periplasmatic | H+ [periplasm] + Tyramine [periplasm] <-> H+ [cytoplasm] + Tyramine [cytoplasm] | several | - | - | -
TYR_Ltex: L-tyrosine diffusion extracellular to periplasm | L-tyrosine [extracellular] <-> L-tyrosine [periplasm] | several | - | - | -
TYRt2rpp: L-tyrosine reversible transport via proton symport, periplasmatic | H+ [periplasm] + L-tyrosine [periplasm] <-> H+ [cytoplasm] + L-tyrosine [cytoplasm] | several | - | - | -
URAtex: uracil diffusion extracellular to periplasm | uracil [extracellular] <-> uracil [periplasm] | several | - | - | -
URAt2pp: uracil transport in via proton symport, periplasmatic | H+ [periplasm] + uracil [periplasm] -> H+ [cytoplasm] + uracil [cytoplasm] | several | - | - | -
UREAtex: Urea diffusion extracellular to periplasm | Urea [extracellular] <-> Urea [periplasm] | several | - | - | -
UREAtpp: Urea Transport via Facilitate Diffusion, periplasmatic | Urea [periplasm] <-> Urea [cytoplasm] | several | - | - | -
URItex: Uridine diffusion extracellular to periplasm | Uridine [extracellular] <-> Uridine [periplasm] | several | - | - | -
URIt2rpp: Uridine Transport in via Proton Symport Reversible, periplasmatic | H+ [periplasm] + Uridine [periplasm] <-> H+ [cytoplasm] + Uridine [cytoplasm] | several | - | - | -
VAL_Ltex: L-valine diffusion extracellular to periplasm | L-valine [extracellular] <-> L-valine [periplasm] | several | - | - | -
VALabcpp: L-valine transport via ABC system, periplasmatic | ATP [cytoplasm] + H2O [cytoplasm] + L-valine [periplasm] -> ADP [cytoplasm] + H+ [cytoplasm] + phosphate [cytoplasm] + L-valine [cytoplasm] | several | - | - | -
VALt2rpp: L-valine reversible transport via proton symport, periplasmatic | H+ [periplasm] + L-valine [periplasm] <-> H+ [cytoplasm] + L-valine [cytoplasm] | several | - | - | -
VALt4pp: L-Valine Transport in via Sodium Symport, periplasmatic | Sodium [periplasm] + L-valine [periplasm] -> Sodium [cytoplasm] + L-valine [cytoplasm] | several | - | - | -
XANtex: Xanthine diffusion extracellular to periplasm | Xanthine [extracellular] <-> Xanthine [periplasm] | several | - | - | -
XANt2pp: xanthine transport in via proton symport, periplasmatic | H+ [periplasm] + Xanthine [periplasm] -> H+ [cytoplasm] + Xanthine [cytoplasm] | several | - | - | -
XYLOTTRtex: Xylooligosaccharide, xylotetraose diffusion extracellular to periplasm | Xylooligosaccharide, xylotetraose [extracellular] <-> Xylooligosaccharide, xylotetraose [periplasm] | several | - | - | -
XYLOTTRabcpp: Xylotetraose transport via ABC system, periplasmatic | ATP [cytoplasm] + H2O [cytoplasm] + Xylooligosaccharide, xylotetraose [periplasm] -> ADP [cytoplasm] + H+ [cytoplasm] + phosphate [cytoplasm] + Xylooligosaccharide, xylotetraose [cytoplasm] | several | - | - | -
XYL_Dtex: aldehydo-D-xylose diffusion extracellular to periplasm | aldehydo-D-xylose [extracellular] <-> aldehydo-D-xylose [periplasm] | several | - | - | -
XYLabcpp: D-xylose transport via ABC system, periplasmatic | ATP [cytoplasm] + H2O [cytoplasm] + aldehydo-D-xylose [periplasm] -> ADP [cytoplasm] + H+ [cytoplasm] + phosphate [cytoplasm] + aldehydo-D-xylose [cytoplasm] | several | - | - | -
XYLtpp: D-Xylose Reversible Transport, periplasmatic | aldehydo-D-xylose [periplasm] <-> aldehydo-D-xylose [cytoplasm] | several | - | - | -
ZN2tex: Zinc diffusion extracellular to periplasm | Zinc [extracellular] <-> Zinc [periplasm] | several | - | - | -
ZNabcpp: zinc transport via ABC system, periplasmatic | ATP [cytoplasm] + H2O [cytoplasm] + Zinc [periplasm] -> ADP [cytoplasm] + H+ [cytoplasm] + phosphate [cytoplasm] + Zinc [cytoplasm] | several | 3.6.3.5 | - | -